Pathway: Ubiquinone and other terpenoid-quinone biosynthesis - Anaplasma phagocytophilum HZ2
KEGG pathway apy00130
Organism: Anaplasma phagocytophilum HZ2 (Prokaryotes > Bacteria > Alphaproteobacteria > Anaplasma)
Genes are placed on KEGG's reference pathway by orthology. The organism may not use every step.
Class: Metabolism > Metabolism of cofactors and vitamins

Ubiquinone biosynthesis, prokaryotes, chorismate (+ polyprenyl-PP) => ubiquinol (module M00117, partly present)
(1) Chorismate <=> 4-Hydroxybenzoate. Reaction R01302. No gene is listed for this step.
(2) 4-Hydroxybenzoate + all-trans-Polyprenyl diphosphate => 4-Hydroxy-3-polyprenylbenzoate. all-trans-Polyprenyl diphosphate + 4-Hydroxybenzoate <=> 4-Hydroxy-3-polyprenylbenzoate + Diphosphate (R05000, EC 2.5.1.39). Catalysed by 4-hydroxybenzoate polyprenyltransferase: YYU_01480.
(3) 4-Hydroxy-3-polyprenylbenzoate => 2-Polyprenylphenol. 2-Polyprenylphenol + CO2 <=> 4-Hydroxy-3-polyprenylbenzoate (R04985, EC 4.1.1.98). Catalysed by 4-hydroxy-3-polyprenylbenzoate decarboxylase: YYU_06295; flavin prenyltransferase: YYU_03525.
(4) 2-Polyprenylphenol => 2-Polyprenyl-6-hydroxyphenol. Reaction R08768. No gene is listed for this step.
(5) 2-Polyprenyl-6-hydroxyphenol => 2-Polyprenyl-6-methoxyphenol. 2-Polyprenyl-6-hydroxyphenol + S-Adenosyl-L-methionine <=> 2-Polyprenyl-6-methoxyphenol + S-Adenosyl-L-homocysteine (R08769, EC 2.1.1.222). Catalysed by 2-polyprenyl-6-hydroxyphenyl methylase / 3-demethylubiquinone-9 3-methyltransferase: YYU_02880.
(6) 2-Polyprenyl-6-methoxyphenol => 2-Methoxy-6-all-trans-polyprenyl-1,4-benzoquinol. 2-Polyprenyl-6-methoxyphenol + Oxygen <=> 2-Methoxy-6-all-trans-polyprenyl-1,4-benzoquinol + H2O (R12658, EC 1.14.13.-). Catalysed by 2-octaprenyl-6-methoxyphenol hydroxylase: YYU_00050.
(7) 2-Methoxy-6-all-trans-polyprenyl-1,4-benzoquinol => 5-Methoxy-2-methyl-3-(all-trans-polyprenyl)benzene-1,4-diol. S-Adenosyl-L-methionine + 2-Methoxy-6-all-trans-polyprenyl-1,4-benzoquinol <=> S-Adenosyl-L-homocysteine + 5-Methoxy-2-methyl-3-(all-trans-polyprenyl)benzene-1,4-diol (R09737, EC 2.1.1.201). Catalysed by demethylmenaquinone methyltransferase / 2-methoxy-6-polyprenyl-1,4-benzoquinol methylase: YYU_04930.
(8) 5-Methoxy-2-methyl-3-(all-trans-polyprenyl)benzene-1,4-diol => 3-Demethylubiquinol. 5-Methoxy-2-methyl-3-(all-trans-polyprenyl)benzene-1,4-diol + Reduced acceptor + Oxygen <=> 3-Demethylubiquinol + Acceptor + H2O (R12067, EC 1.14.99.60). Catalysed by 3-demethoxyubiquinol 3-hydroxylase: YYU_04155.
(9) 3-Demethylubiquinol => Ubiquinol. S-Adenosyl-L-methionine + 3-Demethylubiquinol <=> S-Adenosyl-L-homocysteine + Ubiquinol (R12657, EC 2.1.1.64). Catalysed by 2-polyprenyl-6-hydroxyphenyl methylase / 3-demethylubiquinone-9 3-methyltransferase: YYU_02880.

Further reactions
- Demethylmenaquinol => Menaquinol. Demethylmenaquinol + S-Adenosyl-L-methionine <=> Menaquinol + S-Adenosyl-L-homocysteine (R09736, EC 2.1.1.163). Catalysed by demethylmenaquinone methyltransferase / 2-methoxy-6-polyprenyl-1,4-benzoquinol methylase: YYU_04930.
- Links 2-Polyprenyl-3-methyl-6-methoxy-1,4-benzoquinone and 2-Polyprenyl-3-methyl-5-hydroxy-6-methoxy-1,4-benzoquinone. 2-Polyprenyl-3-methyl-6-methoxy-1,4-benzoquinone + Reduced acceptor + Oxygen <=> 2-Polyprenyl-3-methyl-5-hydroxy-6-methoxy-1,4-benzoquinone + Acceptor + H2O (R08775, EC 1.14.13.-). Catalysed by 3-demethoxyubiquinol 3-hydroxylase: YYU_04155.
- 2-Polyprenyl-6-methoxyphenol + Oxygen <=> 2-Polyprenyl-6-methoxy-1,4-benzoquinone + H2O (R08773, EC 1.14.13.-). Catalysed by 2-octaprenyl-6-methoxyphenol hydroxylase: YYU_00050.
- 2-Polyprenyl-6-methoxy-1,4-benzoquinone + S-Adenosyl-L-methionine <=> 2-Polyprenyl-3-methyl-6-methoxy-1,4-benzoquinone + S-Adenosyl-L-homocysteine (R08774). Catalysed by demethylmenaquinone methyltransferase / 2-methoxy-6-polyprenyl-1,4-benzoquinol methylase: YYU_04930.
